Ochrobactrum_SEED_model (davidarturolr/BCOM4102): Arginine and proline metabolism
Organism: an organism or community that the file does not name
20 reactions and 19 genes.
The model file names no subsystems; reactions are grouped by the subsystem or pathway that their identifiers have in BiGG, VMH, KEGG or MetaCyc, so a group may be only a fragment of its pathway.

- trans-4-Hydroxy-L-proline <=> cis-4-Hydroxy-D-proline in the cytosol_0. trans-4-Hydroxy-L-proline 2-epimerase (EC 5.1.1.8), encoded by fig|6666666.757262.peg.2383.
- ATP + L-Glutamate <=> ADP + L-Glutamyl 5-phosphate in the cytosol_0. ATP:L-glutamate 5-phosphotransferase (EC 2.7.2.11), encoded by fig|6666666.757262.peg.2445.
- NADPH + H+ + L-Glutamyl 5-phosphate => NADP + Phosphate + L-Glutamate5-semialdehyde in the cytosol_0. L glutamate 5 semialdehyde NADP plus 5 oxidoreductase phosphorylating (EC 1.2.1.41), encoded by fig|6666666.757262.peg.2444.
- L-Glutamate5-semialdehyde => H2O + H+ + 1-Pyrroline-5-carboxylate in the cytosol_0. L-glutamate 5-semialdehyde dehydratase (spontaneous), encoded by unknown gene.
- Acetyl-CoA + L-Glutamate => CoA + H+ + N-Acetyl-L-glutamate in the cytosol_0. Acetyl-CoA:L-glutamate N-acetyltransferase (EC 2.3.1.1), encoded by fig|6666666.757262.peg.22.
- L-Glutamate + N-Acetylornithine <=> Ornithine + N-Acetyl-L-glutamate in the cytosol_0. N2-Acetyl-L-ornithine:L-glutamate N-acetyltransferase (EC 2.3.1.35), encoded by fig|6666666.757262.peg.22.
- Ornithine + H+ => CO2 + Putrescine in the cytosol_0. L ornithine carboxy lyase putrescine forming (EC 4.1.1.17), encoded by fig|6666666.757262.peg.57.
- Ornithine <=> NH3 + L-Proline in the cytosol_0. L ornithine ammonia lyase cyclizing L proline forming (EC 4.3.1.12), encoded by fig|6666666.757262.peg.2043.
- L-Proline <=> D-Proline in the cytosol_0. proline racemase (EC 5.1.1.4), encoded by fig|6666666.757262.peg.2383.
- L-Arginine + GABA <=> Ornithine + 4-Guanidinobutanoate in the cytosol_0. L Arginine 4 aminobutanoate amidinotransferase (EC 2.1.4.1), encoded by fig|6666666.757262.peg.2397.
- Ornithine + Carbamoylphosphate => Phosphate + H+ + Citrulline in the cytosol_0. Carbamoyl-phosphate:L-ornithine carbamoyltransferase (EC 2.1.3.3), encoded by fig|6666666.757262.peg.631.
- H2O + H+ + Creatinine <=> NH3 + N-Methylhydantoin in the cytosol_0. Creatinine iminohydrolase (EC 3.5.4.1, 3.5.4.21), encoded by fig|6666666.757262.peg.776.
- NH3 + 2,5-Dioxopentanoate => H2O + H+ + 1-Pyrroline-4-hydroxy-2-carboxylate in the cytosol_0. 1-Pyrroline-4-hydroxy-2-carboxylate aminohydrolase (decyclizing) (EC 3.5.4.22), encoded by fig|6666666.757262.peg.1097.
- H2O + 4-Guanidinobutanamide => NH3 + 4-Guanidinobutanoate in the cytosol_0. 4-Guanidinobutanamide amidohydrolase (EC 3.5.1.4), encoded by fig|6666666.757262.peg.15.
- H2O + L-Arginine => Ornithine + Urea in the cytosol_0. L-Arginine amidinohydrolase (EC 3.5.3.1), encoded by fig|6666666.757262.peg.2044.
- Carbamoylphosphate + N-Acetylornithine => Phosphate + H+ + N-Acetyl-L-citrulline in the cytosol_0. carbamoyl-phosphate:N2-acetyl-L-ornithine carbamoyltransferase (EC 2.1.3.9), encoded by fig|6666666.757262.peg.2316.
- H2O + Agmatine => Urea + Putrescine in the cytosol_0. Agmatine amidinohydrolase (EC 3.5.3.11), encoded by fig|6666666.757262.peg.1190.
- H2O + NADP + 4-Aminobutanal => NADPH + 2 H+ + GABA in the cytosol_0. 4-Aminobutyraldehyde:NAD+ oxidoreductase (EC 1.2.1.3), encoded by fig|6666666.757262.peg.529 or fig|6666666.757262.peg.568 or fig|6666666.757262.peg.2213 or fig|6666666.757262.peg.2186.
- H2O + NAD + 4-Aminobutanal => NADH + 2 H+ + GABA in the cytosol_0. 4-aminobutanal:NAD+ 1-oxidoreductase (EC 1.2.1.-, 1.2.1.19, 1.2.1.3), encoded by fig|6666666.757262.peg.2213 or fig|6666666.757262.peg.529 or fig|6666666.757262.peg.568 or fig|6666666.757262.peg.2186.
- NADPH + H+ + n-acetylglutamyl-phosphate => NADP + Phosphate + 2-Acetamido-5-oxopentanoate in the cytosol_0. N acetyl L glutamate 5 semialdehyde NADP plus 5 oxidoreductase phosphrylating (EC 1.2.1.38), encoded by fig|6666666.757262.peg.1189.

Genes: fig|6666666.757262.peg.2383, fig|6666666.757262.peg.2445, fig|6666666.757262.peg.22, fig|6666666.757262.peg.776, fig|6666666.757262.peg.57, fig|6666666.757262.peg.1097, fig|6666666.757262.peg.2043, fig|6666666.757262.peg.15, fig|6666666.757262.peg.2044, fig|6666666.757262.peg.2316, fig|6666666.757262.peg.1190, fig|6666666.757262.peg.2397, fig|6666666.757262.peg.529, fig|6666666.757262.peg.568, fig|6666666.757262.peg.2213, fig|6666666.757262.peg.2186, fig|6666666.757262.peg.2444, fig|6666666.757262.peg.1189, fig|6666666.757262.peg.631